Pathway: Nucleotide metabolism - Mangrovibacter phragmitis
KEGG pathway mphg01232
Organism: Mangrovibacter phragmitis (Prokaryotes > Bacteria > Enterobacteria > Mangrovibacter)
Genes are placed on KEGG's reference pathway by orthology. The organism may not use every step.
Class: Pathway map

Deoxyribonucleotide biosynthesis, ADP/GDP/CDP/UDP => dATP/dGTP/dCTP/dUTP (module M00053, complete in this genome):
1) ADP => dADP. dADP + Thioredoxin disulfide + H2O <=> Thioredoxin + ADP (R02017, EC 1.17.4.1). Catalysed by ribonucleoside-diphosphate reductase alpha chain: nrdA (MPHASIOC01_002586), nrdE (MPHASIOC01_003083); ribonucleoside-diphosphate reductase beta chain: nrdB (MPHASIOC01_002587), nrdF (MPHASIOC01_003084).
2) dADP <=> dATP. ATP + dADP <=> ADP + dATP (R01137, EC 2.7.4.6). Catalysed by nucleoside-diphosphate kinase: ndk (MPHASIOC01_002815).
3) New starting compound: GDP => dGDP. dGDP + Thioredoxin disulfide + H2O <=> GDP + Thioredoxin (R02019, EC 1.17.4.1). Catalysed by ribonucleoside-diphosphate reductase alpha chain: nrdA, nrdE; ribonucleoside-diphosphate reductase beta chain: nrdB, nrdF.
4) dGDP <=> dGTP. ATP + dGDP <=> ADP + dGTP (R01857, EC 2.7.4.6). Catalysed by nucleoside-diphosphate kinase: ndk.
5) New starting compound: CDP => dCDP. dCDP + Thioredoxin disulfide + H2O <=> Thioredoxin + CDP (R02024, EC 1.17.4.1). Catalysed by ribonucleoside-diphosphate reductase alpha chain: nrdA, nrdE; ribonucleoside-diphosphate reductase beta chain: nrdB, nrdF.
6) dCDP <=> dCTP. ATP + dCDP <=> ADP + dCTP (R02326, EC 2.7.4.6). Catalysed by nucleoside-diphosphate kinase: ndk.
7) New starting compound: UDP <=> dUDP. dUDP + Thioredoxin disulfide + H2O <=> Thioredoxin + UDP (R02018, EC 1.17.4.1). Catalysed by ribonucleoside-diphosphate reductase alpha chain: nrdA, nrdE; ribonucleoside-diphosphate reductase beta chain: nrdB, nrdF.
8) dUDP <=> dUTP. ATP + dUDP <=> ADP + dUTP (R02331, EC 2.7.4.6). Catalysed by nucleoside-diphosphate kinase: ndk.

Pyrimidine deoxyribonucleotide biosynthesis, UDP => dTTP (module M00938, complete in this genome):
1) UDP <=> dUDP. Reaction R02018 (nrdA, nrdE, nrdB, nrdF), as in step 7 of module M00053.
2) dUDP <=> dUTP. Reaction R02331 (ndk), as in step 8 of module M00053.
3) dUTP => dUMP. dUTP + H2O <=> dUMP + Diphosphate (R02100, EC 3.6.1.23). Catalysed by dUTP diphosphatase: dut (MPHASIOC01_005399).
4) dUMP => dTMP. dUMP + 5,10-Methylenetetrahydrofolate <=> Dihydrofolate + dTMP (R02101, EC 2.1.1.45). Catalysed by thymidylate synthase: thyA (MPHASIOC01_003233).
5) dTMP => dTDP. ATP + dTMP <=> ADP + dTDP (R02094, EC 2.7.4.9). Catalysed by dTMP kinase: tmk (MPHASIOC01_000846).
6) dTDP <=> dTTP. ATP + dTDP <=> ADP + dTTP (R02093, EC 2.7.4.6). Catalysed by nucleoside-diphosphate kinase: ndk.

Guanine ribonucleotide biosynthesis, IMP => GDP,GTP (module M00050, complete in this genome):
1) IMP => Xanthosine 5'-phosphate. IMP + NAD+ + H2O <=> Xanthosine 5'-phosphate + NADH + H+ (R01130, EC 1.1.1.205). Catalysed by IMP dehydrogenase: guaB (MPHASIOC01_002805).
2) Xanthosine 5'-phosphate => GMP. ATP + Xanthosine 5'-phosphate + Ammonia <=> AMP + Diphosphate + GMP (R01230, EC 6.3.5.2). Catalysed by GMP synthase (glutamine-hydrolysing): guaA (MPHASIOC01_002804). Alternatively: ATP + Xanthosine 5'-phosphate + L-Glutamine + H2O <=> AMP + Diphosphate + GMP + L-Glutamate (R01231, EC 6.3.5.2). Catalysed by GMP synthase (glutamine-hydrolysing): guaA.
3) GMP <=> GDP. ATP + GMP <=> ADP + GDP (R00332, EC 2.7.4.8). Catalysed by guanylate kinase: gmk (MPHASIOC01_005429).
4) GDP <=> GTP. ATP + GDP <=> ADP + GTP (R00330, EC 2.7.4.6). Catalysed by nucleoside-diphosphate kinase: ndk.

Pyrimidine ribonucleotide biosynthesis, UMP => UDP/UTP,CDP/CTP (module M00052, complete in this genome):
1) UMP <=> UDP. ATP + UMP <=> ADP + UDP (R00158, EC 2.7.4.22). Catalysed by uridylate kinase: pyrH (MPHASIOC01_004447).
2) UDP <=> UTP. ATP + UDP <=> ADP + UTP (R00156, EC 2.7.4.6). Catalysed by nucleoside-diphosphate kinase: ndk.
3) UTP => CTP. ATP + UTP + Ammonia <=> ADP + Orthophosphate + CTP (R00571, EC 6.3.4.2). Catalysed by CTP synthase: pyrG (MPHASIOC01_003197). Alternatively: ATP + UTP + L-Glutamine + H2O <=> ADP + Orthophosphate + CTP + L-Glutamate (R00573, EC 6.3.4.2). Catalysed by CTP synthase: pyrG.
4) CTP <=> CDP. ATP + CDP <=> ADP + CTP (R00570, EC 2.7.4.6). Catalysed by nucleoside-diphosphate kinase: ndk.

Adenine ribonucleotide degradation, AMP => Urate (module M00958, complete in this genome):
1) AMP => IMP. Reaction R00181. No gene is listed for this step.
2) IMP => Inosine. IMP + H2O <=> Inosine + Orthophosphate (R01126, EC 3.1.3.5, 3.1.3.-). Catalysed by 5'-nucleotidase: MPHASIOC01_003914; 5'/3'-nucleotidase: surE (MPHASIOC01_003176); GMP/IMP 5'-nucleotidase: yrfG (MPHASIOC01_003845).
3) From the substrate of step 1: AMP => Adenosine. AMP + H2O <=> Adenosine + Orthophosphate (R00183, EC 3.1.3.5). Catalysed by 5'-nucleotidase: MPHASIOC01_003914; 5'/3'-nucleotidase: surE.
4) Adenosine => Inosine. Adenosine + H2O <=> Inosine + Ammonia (R01560, EC 3.5.4.4). Catalysed by adenosine deaminase: add (MPHASIOC01_001117); purine-nucleoside/S-methyl-5'-thioadenosine phosphorylase / adenosine deaminase: yfiH (MPHASIOC01_002874).
5) Inosine <=> Hypoxanthine. Inosine + Orthophosphate <=> Hypoxanthine + alpha-D-Ribose 1-phosphate (R01863, EC 2.4.2.1). Catalysed by purine-nucleoside phosphorylase: deoD (MPHASIOC01_004597); purine-nucleoside/S-methyl-5'-thioadenosine phosphorylase / adenosine deaminase: yfiH; purine/pyrimidine-nucleoside phosphorylase: ppnP (MPHASIOC01_004198).
6) Hypoxanthine => Xanthine. Hypoxanthine + NAD+ + H2O <=> Xanthine + NADH + H+ (R01768, EC 1.17.1.4). Catalysed by xanthine dehydrogenase small subunit: xdhA (MPHASIOC01_001157); xanthine dehydrogenase large subunit: xdhB (MPHASIOC01_001158).
7) Xanthine => Urate. Xanthine + NAD+ + H2O <=> Urate + NADH + H+ (R02103, EC 1.17.1.4). Catalysed by xanthine dehydrogenase small subunit: xdhA; xanthine dehydrogenase large subunit: xdhB.

Adenine ribonucleotide biosynthesis, IMP => ADP,ATP (module M00049, complete in this genome):
1) IMP => N6-(1,2-Dicarboxyethyl)-AMP. GTP + IMP + L-Aspartate <=> GDP + Orthophosphate + N6-(1,2-Dicarboxyethyl)-AMP (R01135, EC 6.3.4.4). Catalysed by adenylosuccinate synthase: MPHASIOC01_004932.
2) N6-(1,2-Dicarboxyethyl)-AMP => AMP. N6-(1,2-Dicarboxyethyl)-AMP <=> Fumarate + AMP (R01083, EC 4.3.2.2). Catalysed by adenylosuccinate lyase: purB (MPHASIOC01_000896).
3) AMP <=> ADP. ATP + AMP <=> 2 ADP (R00127, EC 2.7.4.3). Catalysed by adenylate kinase: adk (MPHASIOC01_004116).
4) ADP <=> ATP. ATP + NDP <=> ADP + Nucleoside triphosphate (R00331, EC 2.7.4.6). Catalysed by nucleoside-diphosphate kinase: ndk.

Guanine ribonucleotide degradation, GMP => Urate (module M00959, complete in this genome):
1) GMP => Guanosine. GMP + H2O <=> Guanosine + Orthophosphate (R01227, EC 3.1.3.5, 3.1.3.-). Catalysed by 5'-nucleotidase: MPHASIOC01_003914; 5'/3'-nucleotidase: surE; GMP/IMP 5'-nucleotidase: yrfG.
2) Guanosine <=> Guanine. Guanosine + Orthophosphate <=> Guanine + alpha-D-Ribose 1-phosphate (R02147, EC 2.4.2.1). Catalysed by purine-nucleoside phosphorylase: deoD; purine-nucleoside/S-methyl-5'-thioadenosine phosphorylase / adenosine deaminase: yfiH; purine/pyrimidine-nucleoside phosphorylase: ppnP.
3) Guanine => Xanthine. Guanine + H2O <=> Xanthine + Ammonia (R01676, EC 3.5.4.3). Catalysed by guanine deaminase: guaD (MPHASIOC01_001156).
4) Xanthine => Urate. Reaction R02103 (xdhA, xdhB), as in step 7 of module M00958.

Further reactions:
- AMP => Adenine. AMP + H2O <=> Adenine + D-Ribose 5-phosphate (R00182, EC 3.2.2.4). Catalysed by AMP nucleosidase: MPHASIOC01_002085; pyrimidine/purine-5'-nucleotide nucleosidase: ppnN (MPHASIOC01_003211).
- Adenine <=> AMP. AMP + Diphosphate <=> Adenine + 5-Phospho-alpha-D-ribose 1-diphosphate (R00190, EC 2.4.2.7). Catalysed by adenine phosphoribosyltransferase: apt (MPHASIOC01_004121).
- Adenine => Hypoxanthine. Adenine + H2O <=> Hypoxanthine + Ammonia (R01244, EC 3.5.4.2). Catalysed by adenine deaminase: MPHASIOC01_000972.
- Hypoxanthine => IMP. IMP + Diphosphate <=> Hypoxanthine + 5-Phospho-alpha-D-ribose 1-diphosphate (R01132, EC 2.4.2.8). Catalysed by hypoxanthine phosphoribosyltransferase: hpt (MPHASIOC01_004481).
- GMP => IMP. IMP + Ammonia + NADP+ <=> GMP + NADPH + H+ (R01134, EC 1.7.1.7). Catalysed by GMP reductase: MPHASIOC01_004503.
- dGTP => Deoxyguanosine. dGTP + H2O <=> Deoxyguanosine + Triphosphate (R01856, EC 3.1.5.1). Catalysed by dGTPase: dgt (MPHASIOC01_004456).
- dGMP => Deoxyguanosine. dGMP + H2O <=> Deoxyguanosine + Orthophosphate (R01968, EC 3.1.3.5, 3.1.3.89). Catalysed by 5'-nucleotidase: MPHASIOC01_003914; 5'/3'-nucleotidase: surE; 5'-nucleotidase: MPHASIOC01_002554; 5'-deoxynucleotidase: yfbR (MPHASIOC01_002614).
- Deoxyguanosine <=> Guanine. Deoxyguanosine + Orthophosphate <=> Guanine + 2-Deoxy-D-ribose 1-phosphate (R01969, EC 2.4.2.1). Catalysed by purine-nucleoside phosphorylase: deoD.
- Guanine => GMP. GMP + Diphosphate <=> Guanine + 5-Phospho-alpha-D-ribose 1-diphosphate (R01229, EC 2.4.2.22, 2.4.2.8). Catalysed by hypoxanthine phosphoribosyltransferase: hpt; xanthine phosphoribosyltransferase: gpt (MPHASIOC01_004376).
- dGMP <=> dGDP. ATP + dGMP <=> ADP + dGDP (R02090, EC 2.7.4.8). Catalysed by guanylate kinase: gmk.
- CMP => Cytosine. CMP + H2O <=> Cytosine + D-Ribose 5-phosphate (R00510, EC 3.2.2.10). Catalysed by pyrimidine/purine-5'-nucleotide nucleosidase: ppnN.
- Cytosine => Uracil. Cytosine + H2O <=> Uracil + Ammonia (R00974, EC 3.5.4.1). Catalysed by cytosine/creatinine deaminase: MPHASIOC01_003828.
- Uracil => UMP. UMP + Diphosphate <=> Uracil + 5-Phospho-alpha-D-ribose 1-diphosphate (R00966, EC 2.4.2.9). Catalysed by uracil phosphoribosyltransferase: upp (MPHASIOC01_002782).
- UMP => Uridine. UMP + H2O <=> Uridine + Orthophosphate (R00963, EC 3.1.3.5, 3.1.3.-). Catalysed by 5'-nucleotidase: MPHASIOC01_003914; 5'/3'-nucleotidase: surE; pyrimidine 5'-nucleotidase: yjjG (MPHASIOC01_004692).
- Uridine => UMP. ATP + Uridine <=> ADP + UMP (R00964, EC 2.7.1.48). Catalysed by uridine kinase: udk (MPHASIOC01_002316).
- UMP => Uracil. UMP + H2O <=> Uracil + D-Ribose 5-phosphate (R12955, EC 3.2.2.10). Catalysed by pyrimidine/purine-5'-nucleotide nucleosidase: ppnN.
- Uridine => UMP. GTP + Uridine <=> GDP + UMP (R00968, EC 2.7.1.48). Catalysed by uridine kinase: udk.
- Uridine => Uracil. Uridine + H2O <=> Uracil + D-Ribose (R01080, EC 3.2.2.3, 3.2.2.8). Catalysed by non-specific riboncleoside hydrolase: rihC (MPHASIOC01_004562).
- Uridine <=> Uracil. Uridine + Orthophosphate <=> Uracil + alpha-D-Ribose 1-phosphate (R01876, EC 2.4.2.2, 2.4.2.3). Catalysed by uridine phosphorylase: udp (MPHASIOC01_005216); purine/pyrimidine-nucleoside phosphorylase: ppnP.
- CMP => Cytidine. CMP + H2O <=> Cytidine + Orthophosphate (R00511, EC 3.1.3.5, 3.1.3.-). Catalysed by 5'-nucleotidase: MPHASIOC01_003914; 5'/3'-nucleotidase: surE; pyrimidine 5'-nucleotidase: yjjG.
- Cytidine => CMP. ATP + Cytidine <=> ADP + CMP (R00513, EC 2.7.1.48). Catalysed by uridine kinase: udk.
- CMP <=> CDP. ATP + CMP <=> ADP + CDP (R00512, EC 2.7.4.25). Catalysed by CMP/dCMP kinase: cmk (MPHASIOC01_000593).
- Cytidine => CMP. GTP + Cytidine <=> GDP + CMP (R00517, EC 2.7.1.48). Catalysed by uridine kinase: udk.
- Cytidine => Uridine. Cytidine + H2O <=> Uridine + Ammonia (R01878, EC 3.5.4.5). Catalysed by cytidine deaminase: cdd (MPHASIOC01_002447).
- Cytidine => Cytosine. Cytidine + H2O <=> Cytosine + D-Ribose (R02137, EC 3.2.2.8). Catalysed by non-specific riboncleoside hydrolase: rihC.
- Cytidine <=> Cytosine. Cytidine + Orthophosphate <=> Cytosine + alpha-D-Ribose 1-phosphate (R02296, EC 2.4.2.2). Catalysed by purine/pyrimidine-nucleoside phosphorylase: ppnP.
- dCTP => dCMP. dCTP + H2O <=> dCMP + Diphosphate (R01668, EC 3.6.1.65). Catalysed by (d)CTP diphosphatase: MPHASIOC01_001005.
- dUMP => dUDP. ATP + dUMP <=> ADP + dUDP (R02098, EC 2.7.4.9). Catalysed by dTMP kinase: tmk.
- dUMP => Deoxyuridine. dUMP + H2O <=> Deoxyuridine + Orthophosphate (R02102, EC 3.1.3.5, 3.1.3.89, 3.1.3.-). Catalysed by 5'-nucleotidase: MPHASIOC01_003914; 5'/3'-nucleotidase: surE; 5'-nucleotidase: MPHASIOC01_002554; 5'-deoxynucleotidase: yfbR; pyrimidine 5'-nucleotidase: yjjG.
- Deoxyuridine => dUMP. ATP + Deoxyuridine <=> ADP + dUMP (R02099, EC 2.7.1.21). Catalysed by thymidine kinase: tdk (MPHASIOC01_001417).
- dCMP => Deoxycytidine. dCMP + H2O <=> Deoxycytidine + Orthophosphate (R01664, EC 3.1.3.5, 3.1.3.89, 3.1.3.-). Catalysed by 5'-nucleotidase: MPHASIOC01_003914; 5'/3'-nucleotidase: surE; 5'-nucleotidase: MPHASIOC01_002554; 5'-deoxynucleotidase: yfbR; pyrimidine 5'-nucleotidase: yjjG.
- dCMP <=> dCDP. ATP + dCMP <=> ADP + dCDP (R01665, EC 2.7.4.25). Catalysed by CMP/dCMP kinase: cmk.
- Deoxycytidine => Deoxyuridine. Deoxycytidine + H2O <=> Deoxyuridine + Ammonia (R02485, EC 3.5.4.5). Catalysed by cytidine deaminase: cdd.
- dCTP => dUTP. dCTP + H2O <=> dUTP + Ammonia (R02325, EC 3.5.4.13). Catalysed by dCTP deaminase: dcd (MPHASIOC01_002315).
- dTMP => Thymidine. dTMP + H2O <=> Thymidine + Orthophosphate (R01569, EC 3.1.3.5, 3.1.3.89, 3.1.3.-). Catalysed by 5'-nucleotidase: MPHASIOC01_003914; 5'/3'-nucleotidase: surE; 5'-nucleotidase: MPHASIOC01_002554; 5'-deoxynucleotidase: yfbR; pyrimidine 5'-nucleotidase: yjjG.
- Thymidine => dTMP. ATP + Thymidine <=> ADP + dTMP (R01567, EC 2.7.1.21). Catalysed by thymidine kinase: tdk.
- dTMP => Thymine. dTMP + H2O <=> Thymine + 2-Deoxy-D-ribose 1-phosphate (R12956, EC 3.2.2.10). Catalysed by pyrimidine/purine-5'-nucleotide nucleosidase: ppnN.
- Thymidine <=> Thymine. Thymidine + Orthophosphate <=> Thymine + 2-Deoxy-D-ribose 1-phosphate (R01570, EC 2.4.2.2, 2.4.2.4). Catalysed by thymidine phosphorylase: deoA (MPHASIOC01_004599); purine/pyrimidine-nucleoside phosphorylase: ppnP.
- dTTP => dTMP. dTTP + H2O <=> dTMP + Diphosphate (R11323, EC 3.6.1.9, 3.6.1.-). Catalysed by nucleoside triphosphate diphosphatase: mazG (MPHASIOC01_003198); nucleoside triphosphate pyrophosphatase: MPHASIOC01_003733.
- Inosine <=> IMP. ATP + Inosine <=> ADP + IMP (R01131, EC 2.7.1.73). Catalysed by inosine kinase: MPHASIOC01_004114.
- Adenosine <=> Adenine. Adenosine + Orthophosphate <=> Adenine + alpha-D-Ribose 1-phosphate (R01561, EC 2.4.2.1). Catalysed by purine-nucleoside phosphorylase: deoD; purine-nucleoside/S-methyl-5'-thioadenosine phosphorylase / adenosine deaminase: yfiH; purine/pyrimidine-nucleoside phosphorylase: ppnP.
- Xanthine => Xanthosine 5'-phosphate. Xanthosine 5'-phosphate + Diphosphate <=> Xanthine + 5-Phospho-alpha-D-ribose 1-diphosphate (R02142, EC 2.4.2.22, 2.4.2.8). Catalysed by hypoxanthine phosphoribosyltransferase: hpt; xanthine phosphoribosyltransferase: gpt.
- Xanthosine 5'-phosphate => Xanthosine. Xanthosine 5'-phosphate + H2O <=> Xanthosine + Orthophosphate (R02719, EC 3.1.3.5). Catalysed by 5'-nucleotidase: MPHASIOC01_003914; 5'/3'-nucleotidase: surE.
- Xanthosine <=> Xanthine. Xanthosine + Orthophosphate <=> Xanthine + alpha-D-Ribose 1-phosphate (R02297, EC 2.4.2.1). Catalysed by purine-nucleoside phosphorylase: deoD; purine/pyrimidine-nucleoside phosphorylase: ppnP.
- ATP => AMP. ATP + H2O <=> AMP + Diphosphate (R00087, EC 3.6.1.9). Catalysed by nucleoside triphosphate diphosphatase: mazG.
- ATP => dATP. ATP + Formate <=> dATP + CO2 + H2O (R11634, EC 1.1.98.6). Catalysed by ribonucleoside-triphosphate reductase (formate): nrdD (MPHASIOC01_004873).
- GTP => GMP. GTP + H2O <=> GMP + Diphosphate (R00426, EC 3.6.1.9). Catalysed by nucleoside triphosphate diphosphatase: mazG.
- GTP => dGTP. GTP + Formate <=> dGTP + CO2 + H2O (R11633, EC 1.1.98.6). Catalysed by ribonucleoside-triphosphate reductase (formate): nrdD.
- UTP => UMP. UTP + H2O <=> UMP + Diphosphate (R00662, EC 3.6.1.9, 3.6.1.-). Catalysed by nucleoside triphosphate diphosphatase: mazG; nucleoside triphosphate pyrophosphatase: MPHASIOC01_003733; UTP pyrophosphatase: MPHASIOC01_003618.
- UTP => dUTP. UTP + Formate <=> dUTP + CO2 + H2O (R11635, EC 1.1.98.6). Catalysed by ribonucleoside-triphosphate reductase (formate): nrdD.
- CTP => CMP. CTP + H2O <=> CMP + Diphosphate (R00515, EC 3.6.1.65, 3.6.1.9, 3.6.1.-). Catalysed by nucleoside triphosphate diphosphatase: mazG; nucleoside triphosphate pyrophosphatase: MPHASIOC01_003733; (d)CTP diphosphatase: MPHASIOC01_001005.
- CTP => dCTP. CTP + Formate <=> dCTP + CO2 + H2O (R11636, EC 1.1.98.6). Catalysed by ribonucleoside-triphosphate reductase (formate): nrdD.
- Guanosine <=> GMP. ATP + Guanosine <=> ADP + GMP (R01228, EC 2.7.1.73). Catalysed by inosine kinase: MPHASIOC01_004114.
- XTP => Xanthosine 5'-phosphate. XTP + H2O <=> Xanthosine 5'-phosphate + Diphosphate (R02720, EC 3.6.1.66). Catalysed by XTP/dITP diphosphohydrolase: MPHASIOC01_003347.
- dIDP <=> dITP. ATP + dIDP <=> ADP + dITP (R03530, EC 2.7.4.6). Catalysed by nucleoside-diphosphate kinase: ndk.
- dITP => 2'-Deoxyinosine 5'-phosphate. dITP + H2O <=> 2'-Deoxyinosine 5'-phosphate + Diphosphate (R03531, EC 3.6.1.66). Catalysed by XTP/dITP diphosphohydrolase: MPHASIOC01_003347.
- 2'-Deoxyinosine 5'-phosphate => Deoxyinosine. 2'-Deoxyinosine 5'-phosphate + H2O <=> Deoxyinosine + Orthophosphate (R12958, EC 3.1.3.5, 3.1.3.89). Catalysed by 5'-nucleotidase: MPHASIOC01_003914; 5'/3'-nucleotidase: surE; 5'-nucleotidase: MPHASIOC01_002554; 5'-deoxynucleotidase: yfbR.
- Deoxyinosine <=> Hypoxanthine. Deoxyinosine + Orthophosphate <=> Hypoxanthine + 2-Deoxy-D-ribose 1-phosphate (R02748, EC 2.4.2.1). Catalysed by purine-nucleoside phosphorylase: deoD.
- XTP => XDP. XTP + H2O <=> XDP + Orthophosphate (R12589, EC 3.6.1.73). Catalysed by inosine/xanthosine triphosphatase: yjjX (MPHASIOC01_004589).
- ITP => IDP. ITP + H2O <=> IDP + Orthophosphate (R00719, EC 3.6.1.73). Catalysed by inosine/xanthosine triphosphatase: yjjX.
- IDP <=> ITP. ATP + IDP <=> ADP + ITP (R00722, EC 2.7.4.6). Catalysed by nucleoside-diphosphate kinase: ndk.
- dAMP <=> dADP. ATP + dAMP <=> ADP + dADP (R01547, EC 2.7.4.3). Catalysed by adenylate kinase: adk.
- dAMP => Deoxyadenosine. dAMP + H2O <=> Deoxyadenosine + Orthophosphate (R02088, EC 3.1.3.5, 3.1.3.89). Catalysed by 5'-nucleotidase: MPHASIOC01_003914; 5'/3'-nucleotidase: surE; 5'-nucleotidase: MPHASIOC01_002554; 5'-deoxynucleotidase: yfbR.
- Deoxyadenosine => Deoxyinosine. Deoxyadenosine + H2O <=> Deoxyinosine + Ammonia (R02556, EC 3.5.4.4). Catalysed by adenosine deaminase: add.
- Deoxyadenosine <=> Adenine. Deoxyadenosine + Orthophosphate <=> Adenine + 2-Deoxy-D-ribose 1-phosphate (R02557, EC 2.4.2.1). Catalysed by purine-nucleoside phosphorylase: deoD.

Modules complete in this genome:
- Adenine ribonucleotide biosynthesis, IMP => ADP,ATP (M00049)
- Guanine ribonucleotide biosynthesis, IMP => GDP,GTP (M00050)
- Pyrimidine ribonucleotide biosynthesis, UMP => UDP/UTP,CDP/CTP (M00052)
- Deoxyribonucleotide biosynthesis, ADP/GDP/CDP/UDP => dATP/dGTP/dCTP/dUTP (M00053)
- Pyrimidine deoxyribonucleotide biosynthesis, UDP => dTTP (M00938)
- Guanine ribonucleotide degradation, GMP => Urate (M00959)
- Adenine ribonucleotide degradation, AMP => Urate (M00958)
